# Cardiolipin Biosynthesis CL(i-13:0/17:0/i-24:0/25:0) (SMP0690711)

Organism: Rattus norvegicus
Category: Metabolite Pathway / Metabolic
Propagated by homology from SMP0237378

## Summary
Cardiolipin (CL) is an important component of the inner mitochondrial membrane where it constitutes about 20% of the total lipid composition. It is essential for the optimal function of numerous enzymes that are involved in mitochondrial energy metabolism (Wikipedia). Cardiolipin biosynthesis occurs mainly in the mitochondria, but there also exists an alternative synthesis route for CDP-diacylglycerol that takes place in the endoplasmic reticulum. This second route may supplement this pathway. All membrane-localized enzymes are coloured dark green in the image. First, dihydroxyacetone phosphate (or glycerone phosphate) from glycolysis is used by the cytosolic enzyme glycerol-3-phosphate dehydrogenase [NAD(+)] to synthesize sn-glycerol 3-phosphate. Second, the mitochondrial outer membrane enzyme glycerol-3-phosphate acyltransferase esterifies an acyl-group to the sn-1 position of sn-glycerol 3-phosphate to form 1-acyl-sn-glycerol 3-phosphate (lysophosphatidic acid or LPA). Third, the enzyme 1-acyl-sn-glycerol-3-phosphate acyltransferase converts LPA into phosphatidic acid (PA or 1,2-diacyl-sn-glycerol 3-phosphate) by esterifying an acyl-group to the sn-2 position of the glycerol backbone. PA is then transferred to the inner mitochondrial membrane to continue cardiolipin synthesis. Fourth, magnesium-dependent phosphatidate cytidylyltransferase catalyzes the conversion of PA into CDP-diacylglycerol. Fifth, CDP-diacylglycerol--glycerol-3-phosphate 3-phosphatidyltransferase synthesizes phosphatidylglycerophosphate (PGP). Sixth, phosphatidylglycerophosphatase and protein-tyrosine phosphatase dephosphorylates PGP to form phosphatidylglycerol (PG). Last, cardiolipin synthase catalyzes the synthesis of cardiolipin by transferring a phosphatidyl group from a second CDP-diacylglycerol to PG. It requires a divalent metal cation cofactor.

## References
PMID 15057822, PMID 22673903, PMID 15489334, PMID 15632090